S34_minglc_871_04-11-2021 (andreas-wagner-uzh/community-assembly-2022): D-Arginine and D-ornithine metabolism
Organism: an organism or community that the file does not name
4 reactions.
The model file names no subsystems; reactions are grouped by the subsystem or pathway that their identifiers have in BiGG, VMH, KEGG or MetaCyc, so a group may be only a fragment of its pathway.

1. L-Arginine racemase
   L-Arginine ⇌ D-Arginine  (cytosol)

2. L-Ornithine racemase
   Ornithine ⇌ D-Ornithine  (cytosol)

3. D-Ornithine 4,5-aminomutase
   D-Ornithine ⇌ 2,4-Diaminopentanoate  (cytosol)

4. D-threo-2,4-diaminopentanoate:NADP+ oxidoreductase(phosphorylating)
   H2O + NADP + 2,4-Diaminopentanoate ⇌ NADPH + NH3 + H+ + 2-Amino-4-oxopentanoate  (cytosol)